A KEGG organism pathway
Organism: Enterobacter hormaechei NCTC 9394 (Prokaryotes > Bacteria > Enterobacteria > Enterobacter) (part 6 of 8)
Derived from the reference map by orthology, which does not show that the pathway is active here.

Further reactions
- (4R)-4-Hydroxy-2-oxoglutarate <=> L-erythro-4-Hydroxyglutamate. L-erythro-4-Hydroxyglutamate + 2-Oxoglutarate <=> (4R)-4-Hydroxy-2-oxoglutarate + L-Glutamate (R05052, EC 2.6.1.1). Catalysed by aspartate aminotransferase: ENC_17540.
- L-erythro-4-Hydroxyglutamate <=> L-1-Pyrroline-3-hydroxy-5-carboxylate. L-1-Pyrroline-3-hydroxy-5-carboxylate + NAD+ + 2 H2O <=> L-erythro-4-Hydroxyglutamate + NADH + H+ (R04444, EC 1.2.1.88). Catalysed by RHH-type transcriptional regulator, proline utilization regulon repressor / proline dehydrogenase / delta 1-pyrroline-5-carboxylate dehydrogenase: ENC_16200.
- L-erythro-4-Hydroxyglutamate <=> L-1-Pyrroline-3-hydroxy-5-carboxylate. L-1-Pyrroline-3-hydroxy-5-carboxylate + NADP+ + 2 H2O <=> L-erythro-4-Hydroxyglutamate + NADPH + H+ (R04445, EC 1.2.1.88). Catalysed by RHH-type transcriptional regulator, proline utilization regulon repressor / proline dehydrogenase / delta 1-pyrroline-5-carboxylate dehydrogenase: ENC_16200.
- L-erythro-4-Hydroxyglutamate <=> L-4-Hydroxyglutamate semialdehyde. L-erythro-4-Hydroxyglutamate + NADH + H+ <=> L-4-Hydroxyglutamate semialdehyde + NAD+ + H2O (R05051, EC 1.2.1.88). Catalysed by RHH-type transcriptional regulator, proline utilization regulon repressor / proline dehydrogenase / delta 1-pyrroline-5-carboxylate dehydrogenase: ENC_16200.
- Glycolaldehyde <=> Glycolate. Glycolaldehyde + NAD+ + H2O <=> Glycolate + NADH + H+ (R01333, EC 1.2.1.21). Catalysed by lactaldehyde dehydrogenase / glycolaldehyde dehydrogenase: ENC_11350.
- Pyridoxine <=> Pyridoxine phosphate. ATP + Pyridoxine <=> ADP + Pyridoxine phosphate (R01909, EC 2.7.1.35). Catalysed by pyridoxine kinase: ENC_13060, ENC_38360.
- Pyridoxine <=> Pyridoxine phosphate. Pyridoxine + Orthophosphate <=> Pyridoxine phosphate + H2O (R01911, EC 3.1.3.74). Catalysed by sugar-phosphatase / pyridoxal phosphatase: ENC_01850.
- Glycine <=> L-2-Amino-3-oxobutanoic acid. Acetyl-CoA + Glycine <=> CoA + L-2-Amino-3-oxobutanoic acid (R00371, EC 2.3.1.29). Catalysed by glycine C-acetyltransferase: ENC_02370.
- Glycine <=> L-Threonine. L-Threonine <=> Glycine + Acetaldehyde (R00751, EC 4.1.2.48). Catalysed by threonine aldolase: ENC_18160.
- L-Threonine <=> L-2-Amino-3-oxobutanoic acid. L-Threonine + NAD+ <=> L-2-Amino-3-oxobutanoic acid + NADH + H+ (R01465, EC 1.1.1.103). Catalysed by threonine 3-dehydrogenase: ENC_02360.
- Ammonia <=> Hydroxylamine. Ammonia + NAD+ + H2O <=> Hydroxylamine + NADH + H+ (R00143, EC 1.7.99.1). Catalysed by hydroxylamine reductase: ENC_18130.
- Ammonia <=> Carbamoyl phosphate. ATP + Ammonia + HCO3- <=> ADP + Carbamoyl phosphate + H2O (R00150, EC 2.7.2.2). Catalysed by carbamate kinase: ENC_29100, ENC_43770.
- Pyruvate <=> (S)-Lactate. (S)-Lactate + 2 Ferricytochrome c <=> Pyruvate + 2 Ferrocytochrome c + 2 H+ (R00196, EC 1.1.2.3). Catalysed by L-lactate dehydrogenase (cytochrome): ENC_47740.
- Acetate <=> Acetyl adenylate. ATP + Acetate <=> Diphosphate + Acetyl adenylate (R00316, EC 6.2.1.1). Catalysed by acetyl-CoA synthetase: ENC_05050.
- Acetyl adenylate <=> Acetyl-CoA. Acetyl adenylate + CoA <=> AMP + Acetyl-CoA (R00236, EC 6.2.1.1). Catalysed by acetyl-CoA synthetase: ENC_05050.
- Methylphosphonate <=> alpha-D-Ribose 1-methylphosphonate 5-triphosphate. ATP + Methylphosphonate <=> alpha-D-Ribose 1-methylphosphonate 5-triphosphate + Adenine (R10185, EC 2.7.8.37). Catalysed by alpha-D-ribose 1-methylphosphonate 5-triphosphate synthase subunit PhnL: ENC_05300; alpha-D-ribose 1-methylphosphonate 5-triphosphate synthase subunit PhnI: ENC_05330; alpha-D-ribose 1-methylphosphonate 5-triphosphate synthase subunit PhnH: ENC_05340; alpha-D-ribose 1-methylphosphonate 5-triphosphate synthase subunit PhnG: ENC_05350.
- alpha-D-Ribose 1-methylphosphonate 5-triphosphate <=> alpha-D-Ribose 1-methylphosphonate 5-phosphate. alpha-D-Ribose 1-methylphosphonate 5-triphosphate + H2O <=> alpha-D-Ribose 1-methylphosphonate 5-phosphate + Diphosphate (R10186, EC 3.6.1.63). Catalysed by alpha-D-ribose 1-methylphosphonate 5-triphosphate diphosphatase: ENC_05290.
- alpha-D-Ribose 1-methylphosphonate 5-phosphate <=> alpha-D-Ribose 1,2-cyclic phosphate 5-phosphate. alpha-D-Ribose 1-methylphosphonate 5-phosphate + S-Adenosyl-L-methionine + Reduced acceptor <=> alpha-D-Ribose 1,2-cyclic phosphate 5-phosphate + Methane + L-Methionine + 5'-Deoxyadenosine + Acceptor (R10204, EC 4.7.1.1). Catalysed by alpha-D-ribose 1-methylphosphonate 5-phosphate C-P lyase: ENC_05320.
- alpha-D-Ribose 1,2-cyclic phosphate 5-phosphate <=> D-Ribose 1,5-bisphosphate. alpha-D-Ribose 1,2-cyclic phosphate 5-phosphate + H2O <=> D-Ribose 1,5-bisphosphate (R10205, EC 3.1.4.55). Catalysed by phosphoribosyl 1,2-cyclic phosphate phosphodiesterase: ENC_05260.
- D-Ribose 1,5-bisphosphate <=> 5-Phospho-alpha-D-ribose 1-diphosphate. D-Ribose 1,5-bisphosphate + ATP <=> 5-Phospho-alpha-D-ribose 1-diphosphate + ADP (R06836, EC 2.7.4.23). Catalysed by ribose 1,5-bisphosphokinase: ENC_05280.
- Methylglyoxal <=> Pyruvate. Methylglyoxal + NAD+ + H2O <=> Pyruvate + NADH + H+ (R00203, EC 1.2.1.22). Catalysed by lactaldehyde dehydrogenase / glycolaldehyde dehydrogenase: ENC_11350.
- Acetyl phosphate <=> Acetate. Acetyl phosphate + H2O <=> Acetate + Orthophosphate (R00317, EC 3.6.1.7). Catalysed by acylphosphatase: ENC_16590.
- Pyruvate <=> Acetyl-CoA. Pyruvate + CoA + NAD+ <=> Acetyl-CoA + CO2 + NADH + H+ (R00209, EC 1.2.1.104). Catalysed by pyruvate dehydrogenase E1 component: ENC_46270; dihydrolipoyl dehydrogenase: ENC_46290; pyruvate dehydrogenase E2 component (dihydrolipoyllysine-residue acetyltransferase): ENC_46280.
- Pyruvate <=> Acetyl-CoA. Acetyl-CoA + Formate <=> CoA + Pyruvate (R00212, EC 2.3.1.54). Catalysed by formate C-acetyltransferase: ENC_17810, ENC_33650.
- Pyruvate <=> (R)-Lactate. (R)-Lactate + NAD+ <=> Pyruvate + NADH + H+ (R00704, EC 1.1.1.28). Catalysed by D-lactate dehydrogenase (quinone): ENC_40340.
- Pyruvate <=> L-Cysteine. L-Cysteine + H2O <=> Hydrogen sulfide + Pyruvate + Ammonia (R00782, EC 4.4.1.13, 4.4.1.28). Catalysed by cysteine-S-conjugate beta-lyase: ENC_32460; cysteine-S-conjugate beta-lyase: ENC_12900; L-cysteine desulfidase: ENC_22970.
- L-Cystine <=> Thiocysteine. L-Cystine + H2O <=> Pyruvate + Ammonia + Thiocysteine (R02408, EC 4.4.1.13). Catalysed by cysteine-S-conjugate beta-lyase: ENC_32460; cysteine-S-conjugate beta-lyase: ENC_12900.
- L-Cysteate <=> 3-Sulfopyruvate. L-Cysteate + 2-Oxoglutarate <=> 3-Sulfopyruvate + L-Glutamate (R02433, EC 2.6.1.1). Catalysed by aspartate aminotransferase: ENC_17540.
- D-Alanine <=> D-Alanyl-D-alanine. ATP + 2 D-Alanine <=> ADP + Orthophosphate + D-Alanyl-D-alanine (R01150, EC 6.3.2.4). Catalysed by D-alanine-D-alanine ligase: ENC_46040.
- Pyruvate <=> Mercaptopyruvate. Mercaptopyruvate + Thioredoxin <=> Hydrogen sulfide + Pyruvate + Thioredoxin disulfide (R03105, EC 2.8.1.2). Catalysed by thiosulfate/3-mercaptopyruvate sulfurtransferase: ENC_37350.
- L-Cysteine <=> D-Cysteine (R00903, EC 5.1.1.10). Catalysed by amino-acid racemase: ENC_30800.
- D-Cysteine <=> Pyruvate. D-Cysteine + H2O <=> Hydrogen sulfide + Ammonia + Pyruvate (R01874, EC 4.4.1.15). Catalysed by D-cysteine desulfhydrase: ENC_05570.
- 3-Sulfinylpyruvate <=> 3-Sulfino-L-alanine. 3-Sulfino-L-alanine + 2-Oxoglutarate <=> 3-Sulfinylpyruvate + L-Glutamate (R02619, EC 2.6.1.1). Catalysed by aspartate aminotransferase: ENC_17540.
- L-Cysteine + [Enzyme]-cysteine <=> [Enzyme]-S-sulfanylcysteine. [Enzyme]-cysteine + L-Cysteine <=> [Enzyme]-S-sulfanylcysteine + L-Alanine (R07460, EC 2.8.1.7). Catalysed by cysteine desulfurase: ENC_37240.
- Pyruvate <=> (R)-Lactate. (R)-Lactate + Quinone <=> Pyruvate + Hydroquinone (R11591, EC 1.1.5.12). Catalysed by D-lactate dehydrogenase (quinone): ENC_40340.
- Mercaptopyruvate <=> L-Cysteine. L-Cysteine + 2-Oxoglutarate <=> Mercaptopyruvate + Glutamate (R00896, EC 2.6.1.1). Catalysed by aspartate aminotransferase: ENC_17540.
- Phosphoenolpyruvate <=> Pyruvate. Nucleoside triphosphate + Pyruvate <=> NDP + Phosphoenolpyruvate (R02320, EC 2.7.1.40). Catalysed by pyruvate kinase: ENC_06410, ENC_13620.
- 2-Oxoglutarate <=> Succinyl-CoA. 2-Oxoglutarate + CoA + NAD+ <=> Succinyl-CoA + CO2 + NADH + H+ (R08549, EC 1.2.1.105). Catalysed by 2-oxoglutarate dehydrogenase E1 component: ENC_20130; dihydrolipoyl dehydrogenase: ENC_46290; 2-oxoglutarate dehydrogenase E2 component (dihydrolipoamide succinyltransferase): ENC_20120.
- D-Glutamate <=> D-Glutamine. D-Glutamine + H2O <=> D-Glutamate + Ammonia (R01579, EC 3.5.1.2). Catalysed by glutaminase: ENC_10670.
- L-Glutamine <=> D-Glutamine (R00579, EC 5.1.1.10). Catalysed by amino-acid racemase: ENC_30800.
- Succinate semialdehyde <=> 2,4-Dihydroxyhept-2-enedioate. Succinate semialdehyde + Pyruvate <=> 2,4-Dihydroxyhept-2-enedioate (R01647, EC 4.1.2.52). Catalysed by 4-hydroxy-2-oxoheptanedioate aldolase: ENC_44670.
- 4-Hydroxybutanoic acid <=> Succinate semialdehyde. 4-Hydroxybutanoic acid + NAD+ <=> Succinate semialdehyde + NADH + H+ (R01644, EC 1.1.1.61). Catalysed by 4-hydroxybutyrate dehydrogenase / sulfolactaldehyde 3-reductase: ENC_00300.
- 2-Methylprop-2-enoyl-CoA <=> (S)-3-Hydroxyisobutyryl-CoA. 2-Methylprop-2-enoyl-CoA + H2O <=> (S)-3-Hydroxyisobutyryl-CoA (R04224, EC 4.2.1.17). Catalysed by enoyl-CoA hydratase: ENC_11660; 3-hydroxyacyl-CoA dehydrogenase / enoyl-CoA hydratase / 3-hydroxybutyryl-CoA epimerase: ENC_38740; 3-hydroxyacyl-CoA dehydrogenase / enoyl-CoA hydratase / 3-hydroxybutyryl-CoA epimerase / enoyl-CoA isomerase: ENC_47270.
- (9Z,12Z,15Z)-Octadecatrienoic acid <=> Phosphatidylcholine. Phosphatidylcholine + H2O <=> 1-Acyl-sn-glycero-3-phosphocholine + (9Z,12Z,15Z)-Octadecatrienoic acid (R07859, EC 3.1.1.4). Catalysed by phospholipase A1/A2: ENC_01900.
- (9Z,12Z,15Z)-Octadecatrienoic acid <=> Phosphatidylcholine. Phosphatidylcholine + H2O <=> 2-Acyl-sn-glycero-3-phosphocholine + (9Z,12Z,15Z)-Octadecatrienoic acid (R07860, EC 3.1.1.32). Catalysed by phospholipase A1/A2: ENC_01900.
- D-Phenylalanine <=> Phenylpyruvate. D-Phenylalanine + H2O + Quinone <=> Phenylpyruvate + Ammonia + Hydroquinone (R01374, EC 1.4.5.1). Catalysed by D-amino-acid dehydrogenase: ENC_07040.
- L-Phenylalanine <=> N-Acetyl-L-phenylalanine. Acetyl-CoA + L-Phenylalanine <=> CoA + N-Acetyl-L-phenylalanine (R00693, EC 2.3.1.53). Catalysed by L-phenylalanine/L-methionine N-acetyltransferase: ENC_26360.
- L-Phenylalanine <=> 2-Phenylacetamide. L-Phenylalanine + Oxygen <=> 2-Phenylacetamide + CO2 (R00698, EC 1.11.1.21). Catalysed by catalase-peroxidase: ENC_01040.
- 4-Hydroxyphenylacetate <=> 3,4-Dihydroxyphenylacetate. 4-Hydroxyphenylacetate + Oxygen + NADH + H+ <=> 3,4-Dihydroxyphenylacetate + NAD+ + H2O (R02698, EC 1.14.14.9). Catalysed by 4-hydroxyphenylacetate 3-monooxygenase: ENC_44640; flavin reductase (NADH): ENC_44630.
- Mandelonitrile <=> Prunasin. Prunasin + H2O <=> Mandelonitrile + D-Glucose (R02558, EC 3.2.1.21). Catalysed by beta-glucosidase: ENC_40350.
- Prunasin <=> Amygdalin. Prunasin + D-Glucose <=> Amygdalin + H2O (R02985, EC 3.2.1.21). Catalysed by beta-glucosidase: ENC_40350.
- Quercetin <=> Isoquercitrin. Isoquercitrin + H2O <=> Quercetin + beta-D-Glucose (R13065, EC 3.2.1.21). Catalysed by beta-glucosidase: ENC_40350.
- 4-Coumaryl alcohol <=> p-Hydroxyphenyl lignin (R04007, EC 1.11.1.21). Catalysed by catalase-peroxidase: ENC_01040.
- Coniferyl alcohol <=> Guaiacyl lignin (R02596, EC 1.11.1.21). Catalysed by catalase-peroxidase: ENC_01040.
- Sinapyl alcohol <=> Syringyl lignin (R03919, EC 1.11.1.21). Catalysed by catalase-peroxidase: ENC_01040.
- Itaconate <=> Itaconyl-CoA. ATP + Itaconate + CoA <=> ADP + Orthophosphate + Itaconyl-CoA (R02404, EC 6.2.1.5). Catalysed by succinyl-CoA synthetase alpha subunit: ENC_20090.
- Glycerone phosphate <=> Methylglyoxal. Glycerone phosphate <=> Methylglyoxal + Orthophosphate (R01016, EC 4.2.3.3). Catalysed by methylglyoxal synthase: ENC_16650.
- D-Ribulose 5-phosphate <=> D-Ribulose. ATP + D-Ribulose <=> ADP + D-Ribulose 5-phosphate (R01526, EC 2.7.1.16, 2.7.1.47). Catalysed by L-ribulokinase: ENC_45760; D-ribulokinase: ENC_23260.
- GTP <=> GMP. GTP + H2O <=> GMP + Diphosphate (R00426, EC 3.6.1.9). Catalysed by nucleoside triphosphate diphosphatase: ENC_30240.
- Guanosine 3'-diphosphate 5'-triphosphate <=> Guanosine 3',5'-bis(diphosphate). Guanosine 3'-diphosphate 5'-triphosphate + H2O <=> Guanosine 3',5'-bis(diphosphate) + Orthophosphate (R03409, EC 3.6.1.11, 3.6.1.40). Catalysed by exopolyphosphatase / guanosine-5'-triphosphate,3'-diphosphate pyrophosphatase: ENC_02220, ENC_37770.
- GDP <=> GTP. GTP + Pyruvate <=> GDP + Phosphoenolpyruvate (R00430, EC 2.7.1.40). Catalysed by pyruvate kinase: ENC_06410, ENC_13620.
- Guanine <=> GMP. GMP + Diphosphate <=> Guanine + 5-Phospho-alpha-D-ribose 1-diphosphate (R01229, EC 2.4.2.22, 2.4.2.8). Catalysed by hypoxanthine phosphoribosyltransferase: ENC_46410; xanthine phosphoribosyltransferase: ENC_24570.
- Xanthine <=> Xanthosine 5'-phosphate. Xanthosine 5'-phosphate + Diphosphate <=> Xanthine + 5-Phospho-alpha-D-ribose 1-diphosphate (R02142, EC 2.4.2.22, 2.4.2.8). Catalysed by hypoxanthine phosphoribosyltransferase: ENC_46410; xanthine phosphoribosyltransferase: ENC_24570.
- Xanthosine 5'-phosphate <=> Xanthosine. Xanthosine 5'-phosphate + H2O <=> Xanthosine + Orthophosphate (R02719, EC 3.1.3.5). Catalysed by 5'-nucleotidase: ENC_20510; 5'-nucleotidase / UDP-sugar diphosphatase: ENC_22470.
- Xanthosine <=> Xanthine. Xanthosine + Orthophosphate <=> Xanthine + alpha-D-Ribose 1-phosphate (R02297, EC 2.4.2.1). Catalysed by purine/pyrimidine-nucleoside phosphorylase: ENC_23700.
- dGTP <=> dGMP. dGTP + H2O <=> dGMP + Diphosphate (R01855, EC 3.6.1.-). Catalysed by XTP/dITP diphosphohydrolase: ENC_32040.
- dGTP <=> Deoxyguanosine. dGTP + H2O <=> Deoxyguanosine + Triphosphate (R01856, EC 3.1.5.1). Catalysed by dGTPase: ENC_46820.
- Deoxyguanosine <=> dGMP. dGMP + H2O <=> Deoxyguanosine + Orthophosphate (R01968, EC 3.1.3.5, 3.1.3.89). Catalysed by 5'-nucleotidase: ENC_20510; 5'-deoxynucleotidase: ENC_39200; 5'-nucleotidase / UDP-sugar diphosphatase: ENC_22470.
- GTP <=> dGTP. GTP + Formate <=> dGTP + CO2 + H2O (R11633, EC 1.1.98.6). Catalysed by ribonucleoside-triphosphate reductase (formate): ENC_43570.
- Tetrahydrofolate <=> 10-Formyltetrahydrofolate. 10-Formyltetrahydrofolate + H2O <=> Formate + Tetrahydrofolate (R00944, EC 3.5.1.10). Catalysed by formyltetrahydrofolate deformylase: ENC_07900.
- Folinic acid <=> 5,10-Methenyltetrahydrofolate. ATP + Folinic acid + H+ <=> ADP + Orthophosphate + 5,10-Methenyltetrahydrofolate (R02301, EC 6.3.3.2). Catalysed by 5-formyltetrahydrofolate cyclo-ligase: ENC_31510.
- Tetrahydrofolate <=> 5,10-Methenyltetrahydrofolate. 5'-Phosphoribosylglycinamide + 5,10-Methenyltetrahydrofolate + H2O <=> 5'-Phosphoribosyl-N-formylglycinamide + Tetrahydrofolate (R04326, EC 2.1.2.2). Catalysed by phosphoribosylglycinamide formyltransferase 1: ENC_37790.
- Thiosulfate <=> Sulfite. Thiosulfate + Cyanide ion <=> Sulfite + Thiocyanate (R01931, EC 2.8.1.1). Catalysed by thiosulfate/3-mercaptopyruvate sulfurtransferase: ENC_37350; thiosulfate sulfurtransferase: ENC_26200.
- P1,P4-Bis(5'-adenosyl)tetraphosphate <=> ADP. P1,P4-Bis(5'-adenosyl)tetraphosphate + H2O <=> 2 ADP (R00125, EC 3.6.1.41). Catalysed by bis(5'-nucleosyl)-tetraphosphatase (symmetrical): ENC_45640.
- AMP <=> Adenine. AMP + H2O <=> Adenine + D-Ribose 5-phosphate (R00182, EC 3.2.2.4). Catalysed by AMP nucleosidase: ENC_41600; pyrimidine/purine-5'-nucleotide nucleosidase: ENC_30400.
- Adenosine <=> Adenine. Adenosine + Orthophosphate <=> Adenine + alpha-D-Ribose 1-phosphate (R01561, EC 2.4.2.1). Catalysed by purine-nucleoside/S-methyl-5'-thioadenosine phosphorylase / adenosine deaminase: ENC_27910; purine/pyrimidine-nucleoside phosphorylase: ENC_23700.
- AMP <=> Adenine. AMP + Diphosphate <=> Adenine + 5-Phospho-alpha-D-ribose 1-diphosphate (R00190, EC 2.4.2.7). Catalysed by adenine phosphoribosyltransferase: ENC_22580.
- ATP <=> AMP. ATP + H2O <=> AMP + Diphosphate (R00087, EC 3.6.1.9). Catalysed by nucleoside triphosphate diphosphatase: ENC_30240.
- dATP <=> dADP. dATP + Pyruvate <=> dADP + Phosphoenolpyruvate (R01138, EC 2.7.1.40). Catalysed by pyruvate kinase: ENC_06410, ENC_13620.
- dADP <=> dAMP. ATP + dAMP <=> ADP + dADP (R01547, EC 2.7.4.3). Catalysed by adenylate kinase: ENC_22520.
- dAMP <=> Deoxyadenosine. dAMP + H2O <=> Deoxyadenosine + Orthophosphate (R02088, EC 3.1.3.5, 3.1.3.89). Catalysed by 5'-nucleotidase: ENC_20510; 5'-deoxynucleotidase: ENC_39200; 5'-nucleotidase / UDP-sugar diphosphatase: ENC_22470.
- Deoxyadenosine <=> Deoxyinosine. Deoxyadenosine + H2O <=> Deoxyinosine + Ammonia (R02556, EC 3.5.4.4). Catalysed by adenosine deaminase: ENC_12910.
- ATP <=> dATP. ATP + Formate <=> dATP + CO2 + H2O (R11634, EC 1.1.98.6). Catalysed by ribonucleoside-triphosphate reductase (formate): ENC_43570.
- Methanesulfonic acid <=> Sulfite. Methanesulfonic acid + Reduced FMN + Oxygen <=> FMN + Sulfite + H2O + Formaldehyde (R10206, EC 1.14.14.34, 1.14.14.5). Catalysed by FMN reductase: ENC_16860.
- Dimethyl sulfide <=> Dimethyl sulfoxide. Dimethyl sulfide + Menaquinone + H2O <=> Dimethyl sulfoxide + Menaquinol (R09501, EC 1.8.5.3). Catalysed by anaerobic dimethyl sulfoxide reductase subunit A: ENC_17870.
- L-Methionine <=> L-Methionine S-oxide. L-Methionine + Thioredoxin disulfide + H2O <=> L-Methionine S-oxide + Thioredoxin (R02025, EC 1.8.4.14). Catalysed by L-methionine (R)-S-oxide reductase: ENC_06630.
- Cob(I)yrinate a,c diamide <=> Adenosyl cobyrinate a,c diamide. Cob(I)yrinate a,c diamide + ATP <=> Adenosyl cobyrinate a,c diamide + Triphosphate (R05220, EC 2.5.1.17). Catalysed by cob(I)alamin adenosyltransferase: ENC_08290.
- 1-(5'-Phosphoribosyl)-5-amino-4-imidazolecarboxamide <=> 5-Amino-4-imidazolecarboxyamide. 1-(5'-Phosphoribosyl)-5-amino-4-imidazolecarboxamide + Diphosphate <=> 5-Amino-4-imidazolecarboxyamide + 5-Phospho-alpha-D-ribose 1-diphosphate (R04378, EC 2.4.2.7). Catalysed by adenine phosphoribosyltransferase: ENC_22580.
- IMP <=> Hypoxanthine. IMP + Diphosphate <=> Hypoxanthine + 5-Phospho-alpha-D-ribose 1-diphosphate (R01132, EC 2.4.2.8). Catalysed by hypoxanthine phosphoribosyltransferase: ENC_46410.
- Dimethylallyl diphosphate <=> tRNA containing 6-isopentenyladenosine. Dimethylallyl diphosphate + tRNA adenine <=> Diphosphate + tRNA containing 6-isopentenyladenosine (R01122, EC 2.5.1.75). Catalysed by tRNA dimethylallyltransferase: ENC_42700.
- 3-Methyl-2-oxobutanoic acid <=> L-Valine. L-Valine + Pyruvate <=> 3-Methyl-2-oxobutanoic acid + L-Alanine (R01215, EC 2.6.1.66). Catalysed by valine--pyruvate aminotransferase: ENC_47410; alanine-synthesizing transaminase: ENC_39210.
- 2-Oxobutanoate <=> Propanoyl-CoA. 2-Oxobutanoate + CoA <=> Propanoyl-CoA + Formate (R06987, EC 2.3.1.54). Catalysed by formate C-acetyltransferase: ENC_17810, ENC_33650.
- alpha-D-Glucose <=> D-Fructose (R00878, EC 5.3.1.5). Catalysed by xylose isomerase: ENC_47340.
- D-Fructose 1-phosphate <=> Glycerone phosphate. D-Fructose 1-phosphate <=> Glycerone phosphate + D-Glyceraldehyde (R02568, EC 4.1.2.13). Catalysed by fructose-bisphosphate aldolase, class II: ENC_05120; fructose-bisphosphate aldolase, class I: ENC_40640.
- D-Fructose 1-phosphate <=> D-Fructose 1,6-bisphosphate. ATP + D-Fructose 1-phosphate <=> ADP + D-Fructose 1,6-bisphosphate (R13203, EC 2.7.1.56). Catalysed by 1-phosphofructokinase: ENC_40050.
- D-Mannose <=> D-Mannose 6-phosphate. Protein N(pi)-phospho-L-histidine + D-Mannose <=> Protein histidine + D-Mannose 6-phosphate (R02630, EC 2.7.1.191). Catalysed by mannose PTS system EIIA component: ENC_45530; mannose PTS system EIIAB component: ENC_06790; mannose PTS system EIIC component: ENC_06780, ENC_45510; mannose PTS system EIID component: ENC_06770.
- D-Fructose <=> D-Fructose 1-phosphate. Protein N(pi)-phospho-L-histidine + D-Fructose <=> Protein histidine + D-Fructose 1-phosphate (R03232, EC 2.7.1.202). Catalysed by fructose PTS system EIIBC or EIIC component: ENC_40060.
- beta-D-Glucose <=> beta-D-Glucose 6-phosphate. ATP + beta-D-Glucose <=> ADP + beta-D-Glucose 6-phosphate (R01600, EC 2.7.1.2). Catalysed by glucokinase: ENC_38610.
- alpha-D-Glucose 6-phosphate <=> alpha-D-Glucose. Protein N(pi)-phospho-L-histidine + D-Glucose <=> Protein histidine + alpha-D-Glucose 6-phosphate (R02738, EC 2.7.1.199). Catalysed by sugar PTS system EIIA component: ENC_38370; glucose PTS system EIICB or EIICBA component: ENC_15370; maltose/glucose PTS system EIICB component: ENC_12890, ENC_30200, ENC_33810, ENC_37370; glucose PTS system EIICBA or EIICB component: ENC_22200.
- CTP <=> CMP. CTP + H2O <=> CMP + Diphosphate (R00515, EC 3.6.1.65, 3.6.1.9, 3.6.1.-). Catalysed by nucleoside triphosphate diphosphatase: ENC_30240; nucleoside triphosphate pyrophosphatase: ENC_34930; (d)CTP diphosphatase: ENC_14560.
- CMP <=> Cytosine. CMP + H2O <=> Cytosine + D-Ribose 5-phosphate (R00510, EC 3.2.2.10). Catalysed by pyrimidine/purine-5'-nucleotide nucleosidase: ENC_30400.
- CMP <=> Cytidine. CMP + H2O <=> Cytidine + Orthophosphate (R00511, EC 3.1.3.5). Catalysed by 5'-nucleotidase: ENC_20510; 5'-nucleotidase / UDP-sugar diphosphatase: ENC_22470.
- Uracil <=> Cytosine. Cytosine + H2O <=> Uracil + Ammonia (R00974, EC 3.5.4.1). Catalysed by cytosine/creatinine deaminase: ENC_34640.
- Cytidine <=> Cytosine. Cytidine + Orthophosphate <=> Cytosine + alpha-D-Ribose 1-phosphate (R02296, EC 2.4.2.2). Catalysed by purine/pyrimidine-nucleoside phosphorylase: ENC_23700.
- CMP <=> Cytidine. ATP + Cytidine <=> ADP + CMP (R00513, EC 2.7.1.48). Catalysed by uridine kinase: ENC_41010.
- CMP <=> Cytidine. UTP + Cytidine <=> UDP + CMP (R00516). Catalysed by uridine kinase: ENC_41010.
- CMP <=> Cytidine. GTP + Cytidine <=> GDP + CMP (R00517, EC 2.7.1.48). Catalysed by uridine kinase: ENC_41010.
- CMP <=> Cytidine. dATP + Cytidine <=> dADP + CMP (R01548). Catalysed by uridine kinase: ENC_41010.
- CMP <=> Cytidine. dGTP + Cytidine <=> dGDP + CMP (R02091). Catalysed by uridine kinase: ENC_41010.
- CMP <=> Cytidine. dCTP + Cytidine <=> dCDP + CMP (R02371). Catalysed by uridine kinase: ENC_41010.
- CMP <=> Cytidine. dUTP + Cytidine <=> dUDP + CMP (R02372). Catalysed by uridine kinase: ENC_41010.
- CDP <=> CMP. ATP + CMP <=> ADP + CDP (R00512, EC 2.7.4.25). Catalysed by CMP/dCMP kinase: ENC_17730.
- dCTP <=> dCMP. dCTP + H2O <=> dCMP + Diphosphate (R01668, EC 3.6.1.65). Catalysed by (d)CTP diphosphatase: ENC_14560.
- dCTP <=> dUTP. dCTP + H2O <=> dUTP + Ammonia (R02325, EC 3.5.4.13). Catalysed by dCTP deaminase: ENC_41020.
- dUDP <=> dUMP. ATP + dUMP <=> ADP + dUDP (R02098, EC 2.7.4.9). Catalysed by dTMP kinase: ENC_15400.
- dUTP <=> UTP. UTP + Formate <=> dUTP + CO2 + H2O (R11635, EC 1.1.98.6). Catalysed by ribonucleoside-triphosphate reductase (formate): ENC_43570.
- CTP <=> dCTP. CTP + Formate <=> dCTP + CO2 + H2O (R11636, EC 1.1.98.6). Catalysed by ribonucleoside-triphosphate reductase (formate): ENC_43570.
- L-Serine <=> D-Serine (R00589, EC 5.1.1.10). Catalysed by amino-acid racemase: ENC_30800.
- D-Serine <=> Pyruvate. D-Serine <=> Pyruvate + Ammonia (R00221, EC 4.3.1.18). Catalysed by D-serine dehydratase: ENC_03710.
- L-Serine <=> Dehydroalanine. L-Serine <=> Dehydroalanine + H2O (R00590, EC 4.3.1.17). Catalysed by L-serine dehydratase: ENC_06830, ENC_30420.
- L-Serine <=> L-Cysteine. L-Serine + Hydrogen sulfide <=> L-Cysteine + H2O (R00891, EC 4.2.1.22). Catalysed by cystathionine beta-synthase: ENC_13590.
- L-Serine <=> 5,10-Methylenetetrahydromethanopterin. L-Serine + 5,6,7,8-Tetrahydromethanopterin <=> 5,10-Methylenetetrahydromethanopterin + Glycine + H2O (R09099, EC 2.1.2.1). Catalysed by glycine hydroxymethyltransferase: ENC_37150.
- D-Glycerate <=> 2-Hydroxy-3-oxopropanoate. D-Glycerate + NAD+ <=> 2-Hydroxy-3-oxopropanoate + NADH + H+ (R01745, EC 1.1.1.60). Catalysed by 2-hydroxy-3-oxopropionate reductase: ENC_33710.
- D-Glycerate <=> 2-Hydroxy-3-oxopropanoate. D-Glycerate + NADP+ <=> 2-Hydroxy-3-oxopropanoate + NADPH + H+ (R01747, EC 1.1.1.60). Catalysed by 2-hydroxy-3-oxopropionate reductase: ENC_33710.
- Chitin <=> N-Acetyl-D-glucosamine. Chitin + H2O <=> N-Acetyl-D-glucosamine + Chitin (R01206, EC 3.2.1.14). Catalysed by chitinase: ENC_14730, ENC_18220.
- Chitin <=> Chitobiose. Chitin + H2O <=> Chitobiose + Chitin (R02334, EC 3.2.1.14). Catalysed by chitinase: ENC_14730, ENC_18220.
- Chitobiose <=> N-Acetyl-D-glucosamine. Chitobiose + H2O <=> 2 N-Acetyl-D-glucosamine (R00022, EC 3.2.1.52). Catalysed by beta-N-acetylhexosaminidase: ENC_15310; hexosaminidase: ENC_43690.
- Uroporphyrinogen I <=> Coproporphyrinogen I. Uroporphyrinogen I <=> Coproporphyrinogen I + 4 CO2 (R04972, EC 4.1.1.37). Catalysed by uroporphyrinogen decarboxylase: ENC_01260.
- Heme <=> Heme O. Heme + H2O + trans,trans-Farnesyl diphosphate <=> Heme O + Diphosphate (R07411, EC 2.5.1.141). Catalysed by heme o synthase: ENC_23180.
- Hydroxyproline <=> L-1-Pyrroline-3-hydroxy-5-carboxylate. Hydroxyproline + NAD+ <=> L-1-Pyrroline-3-hydroxy-5-carboxylate + NADH + H+ (R03291, EC 1.5.1.2). Catalysed by pyrroline-5-carboxylate reductase: ENC_23750.
- Hydroxyproline <=> L-1-Pyrroline-3-hydroxy-5-carboxylate. Hydroxyproline + NADP+ <=> L-1-Pyrroline-3-hydroxy-5-carboxylate + NADPH + H+ (R03293, EC 1.5.1.2). Catalysed by pyrroline-5-carboxylate reductase: ENC_23750.
- alpha-D-Ribose 1-phosphate <=> D-Ribose 5-phosphate (R01057, EC 5.4.2.2, 5.4.2.7). Catalysed by phosphoglucomutase: ENC_20380; phosphopentomutase: ENC_45060.
- UMP <=> UTP. UTP + H2O <=> UMP + Diphosphate (R00662, EC 3.6.1.9, 3.6.1.-). Catalysed by nucleoside triphosphate diphosphatase: ENC_30240; nucleoside triphosphate pyrophosphatase: ENC_34930; UTP pyrophosphatase: ENC_33440.
- UMP <=> Uridine. UMP + H2O <=> Uridine + Orthophosphate (R00963, EC 3.1.3.5). Catalysed by 5'-nucleotidase: ENC_20510; 5'-nucleotidase / UDP-sugar diphosphatase: ENC_22470.
- UMP <=> Uridine. UTP + Uridine <=> UDP + UMP (R00967). Catalysed by uridine kinase: ENC_41010.
- UMP <=> Uridine. GTP + Uridine <=> GDP + UMP (R00968, EC 2.7.1.48). Catalysed by uridine kinase: ENC_41010.
- UMP <=> Uridine. ITP + Uridine <=> IDP + UMP (R00970). Catalysed by uridine kinase: ENC_41010.
- UMP <=> Uridine. dGTP + Uridine <=> dGDP + UMP (R01880). Catalysed by uridine kinase: ENC_41010.
- UMP <=> Uridine. dTTP + Uridine <=> dTDP + UMP (R02097). Catalysed by uridine kinase: ENC_41010.
- UMP <=> Uridine. dCTP + Uridine <=> dCDP + UMP (R02327). Catalysed by uridine kinase: ENC_41010.
- UMP <=> Uridine. dUTP + Uridine <=> dUDP + UMP (R02332). Catalysed by uridine kinase: ENC_41010.
- UMP <=> Uracil. UMP + H2O <=> Uracil + D-Ribose 5-phosphate (R12955, EC 3.2.2.10). Catalysed by pyrimidine/purine-5'-nucleotide nucleosidase: ENC_30400.
- Riboflavin <=> FMN. FMN + H2O <=> Riboflavin + Orthophosphate (R00548, EC 3.1.3.102, 3.1.3.2). Catalysed by acid phosphatase (class B): ENC_04860; FMN hydrolase / 5-amino-6-(5-phospho-D-ribitylamino)uracil phosphatase: ENC_18680; FMN hydrolase / 5-amino-6-(5-phospho-D-ribitylamino)uracil phosphatase: ENC_01950.
- Thiamin diphosphate <=> Thiamin triphosphate. Thiamin diphosphate + ADP <=> Thiamin triphosphate + AMP (R11319, EC 2.7.4.3). Catalysed by adenylate kinase: ENC_22520.
- Inositol 1-phosphate <=> myo-Inositol. Inositol 1-phosphate + H2O <=> myo-Inositol + Orthophosphate (R01185, EC 3.1.3.25). Catalysed by myo-inositol-1(or 4)-monophosphatase: ENC_37210.
- Menaquinone <=> Menaquinol. Menaquinone + H+ + NADH <=> Menaquinol + NAD+ (R02964, EC 1.6.5.2). Catalysed by NAD(P)H dehydrogenase (quinone): ENC_16400; NAD(P)H dehydrogenase (quinone): ENC_43130.
- 2-Polyprenyl-6-methoxyphenol <=> 2-Polyprenyl-6-methoxy-1,4-benzoquinone. 2-Polyprenyl-6-methoxyphenol + Oxygen <=> 2-Polyprenyl-6-methoxy-1,4-benzoquinone + H2O (R08773, EC 1.14.13.-). Catalysed by 2-octaprenyl-6-methoxyphenol hydroxylase: ENC_31470.
- 2-Polyprenyl-6-methoxy-1,4-benzoquinone <=> 2-Polyprenyl-3-methyl-6-methoxy-1,4-benzoquinone. 2-Polyprenyl-6-methoxy-1,4-benzoquinone + S-Adenosyl-L-methionine <=> 2-Polyprenyl-3-methyl-6-methoxy-1,4-benzoquinone + S-Adenosyl-L-homocysteine (R08774). Catalysed by demethylmenaquinone methyltransferase / 2-methoxy-6-polyprenyl-1,4-benzoquinol methylase: ENC_01780.
- 2-Polyprenyl-3-methyl-6-methoxy-1,4-benzoquinone <=> 2-Polyprenyl-3-methyl-5-hydroxy-6-methoxy-1,4-benzoquinone. 2-Polyprenyl-3-methyl-6-methoxy-1,4-benzoquinone + Reduced acceptor + Oxygen <=> 2-Polyprenyl-3-methyl-5-hydroxy-6-methoxy-1,4-benzoquinone + Acceptor + H2O (R08775, EC 1.14.13.-). Catalysed by 3-demethoxyubiquinol 3-hydroxylase: ENC_20540.
- Links Ubiquinol and Ubiquinone. 2 Ubiquinol + Oxygen + 4 H+ <=> 2 Ubiquinone + 2 H2O + 4 H+ (R11325, EC 7.1.1.7). Catalysed by cytochrome bd ubiquinol oxidase subunit I: ENC_09300, ENC_20050, ENC_31030; cytochrome bd ubiquinol oxidase subunit II: ENC_09290, ENC_20040, ENC_31040.
- Links Ubiquinol and Ubiquinone. 2 Ubiquinol + Oxygen + 8 H+ <=> 2 Ubiquinone + 2 H2O + 8 H+ (R11335, EC 7.1.1.3). Catalysed by cytochrome o ubiquinol oxidase subunit II: ENC_23130.
- L-Homocysteine <=> L-Methionine. S-Methyl-L-methionine + L-Homocysteine <=> 2 L-Methionine (R11063, EC 2.1.1.10). Catalysed by homocysteine S-methyltransferase: ENC_23980.

Name of this pathway: Metabolic pathways - Enterobacter hormaechei NCTC 9394
KEGG pathway eclo01100
